Purine metabolism in Francisella tularensis subsp. tularensis SCHU S4
Subsystem of 177416.18 (emmamglass/Bacterial_Pathogens_GENRE_Database), a genome-scale metabolic model of Francisella tularensis subsp. tularensis SCHU S4. It holds 72 reactions and 79 genes.
The model file names no subsystems; reactions are grouped by the subsystem or pathway that their identifiers have in BiGG, VMH, KEGG or MetaCyc, so a group may be only a fragment of its pathway.
The model names genes by KEGG entries, such as aaxa:NCTC10138_00241. These are probably homologs, not this organism's own genes.

- H2O + ATP → ADP + Phosphate + H+ in the cytosol. 3.6.4.9-RXN (EC 3.6.1.15, 3.6.1.3, 3.6.1.5), encoded by aaxa:NCTC10138_00241 or mro:MROS_0327 or cthd:CDO33_11130 or bvo:Pan97_47360 or cfm:BJL90_02685 or ges:VT84_08615.
- Phosphoenolpyruvate + GDP + H+ ⇌ Pyruvate + GTP in the cytosol. GTP:pyruvate 2-O-phosphotransferase (EC 2.7.1.40), encoded by ftu:FTT_1366c.
- dGDP + Phosphoenolpyruvate + H+ ⇌ dGTP + Pyruvate in the cytosol. dATP:pyruvate O2-phosphotransferase (EC 2.7.1.40), encoded by ftu:FTT_1366c.
- dADP + Phosphoenolpyruvate + H+ ⇌ dATP + Pyruvate in the cytosol. dATP:pyruvate 2-O-phosphotransferase (EC 2.7.1.40), encoded by ftu:FTT_1366c.
- ATP + dADP ⇌ ADP + dATP in the cytosol. Dadp Phosphotransferase (EC 2.7.4.6), encoded by ftu:FTT_0373c.
- H2O + dGTP → dGMP + PPi + 2 H+ in the cytosol. 2'-Deoxyguanosine 5'-triphosphate diphosphohydrolase (EC 3.6.1.-, 3.6.1.19), encoded by pbq:C3V37_07720 or ftu:FTT_1560 or cst:CLOST_0588.
- ATP + H+ + dGMP ⇌ ADP + dGDP in the cytosol. Dgmp Phosphotransferase (EC 2.7.4.12, 2.7.4.8), encoded by ftu:FTT_1470c.
- GDP + trdrd ⇌ H2O + dGDP + trdox in the cytosol. 2'-Deoxyguanosine 5'-diphosphate:oxidized-thioredoxin (EC 1.17.4.1), encoded by ftu:FTT_0534c or wpi:WP0020.
- ATP + dGDP ⇌ ADP + dGTP in the cytosol. Dgdp Phosphotransferase (EC 2.7.4.6), encoded by ftu:FTT_0373c.
- H2O + dGTP ⇌ Deoxyguanosine + Triphosphate + H+ in the cytosol. dGTP triphosphohydrolase (EC 3.1.5.1), encoded by ftu:FTT_0720c.
- ADP + trdrd ⇌ H2O + dADP + trdox in the cytosol. 2'-Deoxyadenosine 5'-diphosphate:oxidized-thioredoxin (EC 1.17.4.1), encoded by ftu:FTT_0534c or wpi:WP0020.
- dAMP + ATP + H+ ⇌ ADP + dADP in the cytosol. Atp:Damp Phosphotransferase (EC 2.7.4.11, 2.7.4.3), encoded by ftu:FTT_1161 or hbu:Hbut_1324.
- PPi → dATP in the cytosol. Deoxyadenosine 5'-Triphosphate:Dna Deoxynucleotidyltransferase (Dna-Directed) (EC 2.7.7.7), encoded by ftq:RO31_0337 or sti:Sthe_0940 or csh:Closa_3063 or rub:GBA63_17730 or mpn:MPN034 or mesp:C1M53_11155 or ftu:FTT_0402 or ftu:FTT_0197c or psyg:AK825_04560 or ftu:FTT_0190c or ftu:FTT_0460 or gen:GM3709_1375 or ftu:FTT_0111 or sma:SAVERM_2004 or ftu:FTT_0002 or ftu:FTT_0548.
- PPi → dGTP in the cytosol. Deoxyguanosine 5'-Triphosphate:Dna Deoxynucleotidyltransferase (Dna-Directed) (EC 2.7.7.7), encoded by ftq:RO31_0337 or sti:Sthe_0940 or csh:Closa_3063 or rub:GBA63_17730 or mpn:MPN034 or mesp:C1M53_11155 or ftu:FTT_0402 or ftu:FTT_0197c or psyg:AK825_04560 or ftu:FTT_0190c or ftu:FTT_0460 or gen:GM3709_1375 or ftu:FTT_0111 or sma:SAVERM_2004 or ftu:FTT_0002 or ftu:FTT_0548.
- Adenosine + H2O + H+ ⇌ Inosine + NH3 in the cytosol. Adenosine Deaminase (EC 3.5.4.4), encoded by ftu:FTT_0939c or ftq:RO31_1722 or ftn:FTN_0695 or ftx:AW25_1328.
- HYXN + PRPP → IMP + PPi + H+ in the cytosol. Hypoxanthine Phosphoribosyltransferase (EC 2.4.2.8), encoded by ftu:FTT_0205.
- GTP + L-Aspartate + IMP → Adenylosuccinate + Phosphate + GDP + 2 H+ in the cytosol. ADENYLOSUCCINATE-SYNTHASE-RXN (EC 6.3.4.4), encoded by ftu:FTT_0204.
- Adenylosuccinate ⇌ AMP + Fumarate in the cytosol. 6-N-(1,2-dicarboxyethyl)AMP AMP-lyase (EC 4.3.2.2), encoded by ftu:FTT_0015.
- SAICAR ⇌ Fumarate + AICAR in the cytosol. 6-N-(1,2-Dicarboxyethyl)Amp Amp-Lyase (EC 4.3.2.2), encoded by ftu:FTT_0015.
- AICAR + 10-Formyltetrahydrofolate ⇌ FAICAR + Tetrahydrofolate in the cytosol. 10-Formyltetrahydrofolate:5'-phosphoribosyl-5-amino-4- (EC 2.1.2.3), encoded by ftu:FTT_0203c.
- 10-Formyltetrahydrofolate + GAR ⇌ H+ + Tetrahydrofolate + N-Formyl-GAR in the cytosol. Phosphoribosylglycinamide Formyltransferase (EC 2.1.2.2), encoded by ftu:FTT_0895 or ftu:FTT_1767c.
- H2O + ATP + L-Glutamine + N-Formyl-GAR → 5'-Phosphoribosylformylglycinamidine + ADP + Phosphate + L-Glutamate + H+ in the cytosol. Phosphoribosylformylglycinamidine Synthase (EC 6.3.5.3), encoded by ftu:FTT_1720c.
- ATP + 5'-Phosphoribosylformylglycinamidine ⇌ ADP + Phosphate + H+ + AIR in the cytosol. Phosphoribosylformylglycinamidine Cyclo-Ligase (EC 6.3.3.1), encoded by ftu:FTT_0893.
- AIR + ATP + H2CO3 → 5-phosphoribosyl-5-carboxyaminoimidazole + ADP + Phosphate + 2 H+ in the cytosol. 5-Amino-1-(5-Phospho-D-Ribosyl)Imidazole:Carbon-Dioxide Ligase (Adp-Forming) (EC 6.3.4.18), encoded by ftu:FTT_0897.
- FAICAR → H2O + IMP in the cytosol. IMP 1,2-hydrolase (decyclizing) (EC 2.1.2.3, 3.5.4.10), encoded by ftu:FTT_0203c.
- H2O + NAD + IMP ⇌ NADH + H+ + XMP in the cytosol. IMP dehydrogenase (EC 1.1.1.205), encoded by ftu:FTT_1317c.
- ATP + NH3 + XMP → PPi + AMP + 3 H+ + GMP in the cytosol. Gmp Synthetase (EC 6.3.4.1, 6.3.5.2), encoded by ftu:FTT_0909 or ftu:FTT_1019c.
- ATP + H+ + GMP ⇌ ADP + GDP in the cytosol. Guanylate Kinase (EC 2.7.4.8), encoded by ftu:FTT_1470c.
- H2O + ATP + L-Glutamine + XMP → PPi + AMP + L-Glutamate + 3 H+ + GMP in the cytosol. GMP synthase (EC 6.3.5.2), encoded by ftu:FTT_0909 or ftu:FTT_1019c.
- PRPP + Guanine → GMP + PPi + H+ in the cytosol. Diphosphate 5-Phospho-Alpha-D-Ribosyltransferase (EC 2.4.2.22, 2.4.2.7, 2.4.2.8), encoded by ftu:FTT_0205 or syf:Synpcc7942_2454 or ftu:FTT_0078.
- XAN + PRPP → XMP + PPi + H+ in the cytosol. Xmp:Pyrophosphate Phosphoribosyltransferase (EC 2.4.2.22, 2.4.2.8), encoded by ftu:FTT_0205.
- Phosphate → GDP in the cytosol. Polyribonucleotide:Phosphate Guanylyltransferase (EC 2.7.7.8), encoded by ftu:FTT_0699.
- Phosphate → ADP in the cytosol. Polyribonucleotide:Phosphate Adenylyltransferase (EC 2.7.7.8), encoded by ftu:FTT_0699.
- APS + ATP ⇌ 3-phosphoadenylylsulfate + ADP + H+ in the cytosol. Adenylylsulfate Kinase (EC 2.7.1.25), encoded by ftq:RO31_1208 or brk:CWS35_01960 or pmob:HG718_01310 or bja:bll1475.
- PPi → ATP in the cytosol. AMP polynucleotidylexotransferase (EC 2.7.7.19, 2.7.7.48, 2.7.7.6), encoded by ftu:FTT_0350 or ftu:FTT_0144 or ftu:FTT_1442c or coo:CCU_27490 or ftu:FTT_0703 or ftu:FTT_0145.
- PPi → GTP in the cytosol. Gtp:Rna Guanylyltransferase (Dna-Directed) (EC 2.7.7.48, 2.7.7.6), encoded by ftu:FTT_0350 or ftu:FTT_0144 or ftu:FTT_1442c or coo:CCU_27490 or ftu:FTT_0703 or ftu:FTT_0145.
- ATP + APS → Sulfate + AppppA + H+ in the cytosol. APS:ATP adenylyltransferase (EC 2.7.7.53), encoded by tlt:OCC_09334.
- H2O + AppppA ⇌ 2 ADP in the cytosol. Bis(5'-Nucleosyl)-Tetraphosphatase (Symmetrical) (EC 3.6.1.41), encoded by ftu:FTT_0470.
- H2O + AppppA ⇌ ATP + AMP + H+ in the cytosol. P1,P4-Bis(5'-Adenosyl)-Tetraphosphate Adenylohydrolase (EC 3.6.1.17, 3.6.1.61), encoded by bdc:DOE51_10590.
- ATP + ADP → Phosphate + H+ + AppppA in the cytosol. ADP:ATP adenylyltransferase (EC 2.7.7.53), encoded by tlt:OCC_09334.
- PPi + APS → ATP + Sulfate in the cytosol. Sulfate Adenylyltransferase (EC 2.7.7.4), encoded by brk:CWS35_01960 or arn:CGK93_17580 or pmob:HG718_01310 or bja:bll1475 or ftu:FTT_1050c or hna:Hneap_1498 or gbm:Gbem_1629.
- ATP + GTP ⇌ Guanosine 5'-triphosphate,3'-diphosphate + AMP + 2 H+ in the cytosol. Gtp Diphosphokinase (EC 2.7.6.5), encoded by ftu:FTT_1508c or ftu:FTT_0808.
- H2O + Guanosine 5'-triphosphate,3'-diphosphate → Guanosine 3',5'-bis(diphosphate) + Phosphate + H+ in the cytosol. Guanosine-5'-Triphosphate,3'-Diphosphate Pyrophosphatase (EC 3.6.1.11, 3.6.1.40), encoded by ftq:RO31_1696 or tid:Thein_0147.
- H2O + Guanosine 3',5'-bis(diphosphate) → PPi + GDP in the cytosol. Guanosine-3',5'-bis(diphosphate) 3'-pyrophosphohydrolase (EC 3.1.7.2), encoded by ftu:FTT_0808.
- H2O + AMP ⇌ alpha-D-Ribose 5-phosphate + Adenine in the cytosol. Amp Phosphoribohydrolase (EC 3.2.2.4), encoded by prr:AT705_21860.
- Adenine + PRPP → PPi + AMP + H+ in the cytosol. ADENPRIBOSYLTRAN-RXN (EC 2.4.2.7, 2.4.2.8), encoded by ftu:FTT_0205 or syf:Synpcc7942_2454 or ftu:FTT_0078.
- Phosphate + Adenosine ⇌ Adenine + Ribose 1-phosphate in the cytosol. Purine Nucleoside Phosphorylase (EC 2.4.2.1), encoded by ftu:FTT_0766.
- Adenine + deoxyribose-1-phosphate → Phosphate + Deoxyadenosine in the cytosol. Deoxyadenosine:orthophosphate ribosyltransferase (EC 2.4.2.1), encoded by ftu:FTT_0766.
- Deoxyadenosine + H2O + H+ ⇌ Deoxyinosine + NH3 in the cytosol. Deoxyadenosine Aminohydrolase (EC 3.5.4.4), encoded by ftu:FTT_0939c or ftq:RO31_1722 or ftn:FTN_0695 or ftx:AW25_1328.
- HYXN + Ribose 1-phosphate → Phosphate + Inosine in the cytosol. Inosine:Phosphate Alpha-D-Ribosyltransferase (EC 2.4.2.1, 2.4.2.15), encoded by ftu:FTT_0766.
- XAN + Ribose 1-phosphate → Xanthosine + Phosphate in the cytosol. Xanthosine:Orthophosphate Ribosyltransferase (EC 2.4.2.-, 2.4.2.1), encoded by ftu:FTT_0766.
- Guanine + Ribose 1-phosphate → Guanosine + Phosphate in the cytosol. Purine Nucleoside Phosphorylase (EC 2.4.2.1, 2.4.2.15), encoded by ftu:FTT_0766.
- H2O + GTP → PPi + 2 H+ + GMP in the cytosol. GTP diphosphohydrolase (diphosphate-forming) (EC 3.6.1.19, 3.6.1.8), encoded by pbq:C3V37_07720 or ftu:FTT_1560 or cst:CLOST_0588.
- ATP → cAMP + PPi + H+ in the cytosol. Adenylate Cyclase, Nucleus (EC 4.6.1.1), encoded by bof:FQV39_14950.
- GTP → cGMP + PPi + H+ in the cytosol. Guanylate Cyclase, Nucleus (EC 4.6.1.1, 4.6.1.2), encoded by bof:FQV39_14950.
- ATP + AMP + H+ ⇌ 2 ADP in the cytosol. Adenylokinase (EC 2.7.4.3), encoded by ftu:FTT_1161 or hbu:Hbut_1324.
- 5'-Phosphoribosyl-4-carboxy-5-aminoimidazole → H+ + 5-phosphoribosyl-5-carboxyaminoimidazole in the cytosol. 5-carboxyamino-1-(5-phospho-D-ribosyl)imidazole carboxymutase (EC 5.4.99.18), encoded by ftu:FTT_0896.
- H2O + L-Glutamine + PRPP → 5-Phosphoribosylamine + PPi + L-Glutamate + H+ in the cytosol. Glutamine Ribosylpyrophosphate 5-Phosphate Amidotransferase (EC 2.4.2.14), encoded by ftu:FTT_1721c.
- ATP + Glycine + 5-Phosphoribosylamine → ADP + Phosphate + H+ + GAR in the cytosol. Phosphoribosylglycinamide Synthetase (EC 6.3.4.13), encoded by ftu:FTT_0894.
- XppppX + H2O → H+ + XMP + XTP in the cytosol. P1,P4-Bis(5'-nucleosyl)-tetraphosphate nucleotidohydrolase (EC 3.6.1.17), encoded by bdc:DOE51_10590.
- XTP + H2O → PPi + 2 H+ + XMP in the cytosol. XTP pyrophosphohydrolase (EC 3.6.1.-, 3.6.1.19, 3.6.1.66), encoded by pbq:C3V37_07720 or ftu:FTT_1560 or cst:CLOST_0588.
- GppppG + H2O → GTP + H+ + GMP in the cytosol. Bis(5'-Nucleosyl)-Tetraphosphatase (Asymmetrical) (EC 3.6.1.17), encoded by bdc:DOE51_10590.
- ATP + L-Aspartate + 5'-Phosphoribosyl-4-carboxy-5-aminoimidazole → ADP + Phosphate + 2 H+ + SAICAR in the cytosol. Phosphoribosylaminoimidazole-Succinocarboxamide Synthetase (EC 6.3.2.6), encoded by ftu:FTT_0894.
- 5-Amino-4-imidazolecarboxyamide + PRPP → AICAR + PPi + H+ in the cytosol. 1-(5'-Phosphoribosyl)-5-Amino-4-Imidazolecarboxamide:Pyrophosphate Phosphoribosyltransferase (EC 2.4.2.7), encoded by syf:Synpcc7942_2454 or ftu:FTT_0078.
- Guanine + deoxyribose-1-phosphate → Phosphate + Deoxyguanosine in the cytosol. Deoxyguanosine:orthophosphate ribosyltransferase (EC 2.4.2.1, 2.4.2.4), encoded by ftu:FTT_0766.
- HYXN + deoxyribose-1-phosphate → Phosphate + Deoxyinosine in the cytosol. Deoxyinosine:orthophosphate ribosyltransferase (EC 2.4.2.1, 2.4.2.4), encoded by ftu:FTT_0766.
- ATP + IDP ⇌ ADP + ITP in the cytosol. ATP:IDP phosphotransferase (EC 2.7.4.6), encoded by ftu:FTT_0373c.
- ITP + H2O → PPi + 2 H+ + IMP in the cytosol. Inosine 5'-triphosphate pyrophosphohydrolase (EC 3.6.1.-, 3.6.1.19, 3.6.1.8), encoded by pbq:C3V37_07720 or ftu:FTT_1560 or cst:CLOST_0588.
- →. ATP:ADP phosphatransferase, encoded by ftu:FTT_0373c. Closed in the default model.
- ATP + GDP ⇌ ADP + GTP in the cytosol. Gdp Phosphotransferase (EC 2.7.4.6), encoded by ftu:FTT_0373c.
- dIDP + ATP ⇌ dITP + ADP in the cytosol. Atp:Didp Phosphotransferase (EC 2.7.4.6), encoded by ftu:FTT_0373c.
- dITP + H2O → dIMP + PPi + 2 H+ in the cytosol. 2'-Deoxyinosine-5'-triphosphate pyrophosphohydrolase (EC 3.6.1.-, 3.6.1.19), encoded by pbq:C3V37_07720 or ftu:FTT_1560 or cst:CLOST_0588.

Genes: aaxa:NCTC10138_00241, mro:MROS_0327, cthd:CDO33_11130, bvo:Pan97_47360, cfm:BJL90_02685, ges:VT84_08615, ftu:FTT_1366c, ftq:RO31_0337, sti:Sthe_0940, csh:Closa_3063, rub:GBA63_17730, mpn:MPN034, mesp:C1M53_11155, ftu:FTT_0402, ftu:FTT_0197c, psyg:AK825_04560, ftu:FTT_0190c, ftu:FTT_0460, gen:GM3709_1375, ftu:FTT_0111, sma:SAVERM_2004, ftu:FTT_0002, ftu:FTT_0548, ftu:FTT_0939c, ftq:RO31_1722, ftn:FTN_0695, ftx:AW25_1328, ftu:FTT_0205, syf:Synpcc7942_2454, ftu:FTT_0078, ftu:FTT_0699, ftq:RO31_1208, brk:CWS35_01960, pmob:HG718_01310, bja:bll1475, ftu:FTT_0895, ftu:FTT_1767c, ftu:FTT_0350, ftu:FTT_0144, ftu:FTT_1442c, coo:CCU_27490, ftu:FTT_0703, ftu:FTT_0145, ftu:FTT_0534c, wpi:WP0020, tlt:OCC_09334, arn:CGK93_17580, ftu:FTT_1050c, hna:Hneap_1498, gbm:Gbem_1629, ftu:FTT_1720c, ftu:FTT_0909, ftu:FTT_1019c, ftu:FTT_1508c, ftu:FTT_0808, ftu:FTT_0203c, prr:AT705_21860, pbq:C3V37_07720, ftu:FTT_1560, cst:CLOST_0588, ftu:FTT_0204, bof:FQV39_14950, ftu:FTT_0015, ftu:FTT_0897, ftu:FTT_0893, ftu:FTT_0470, ftu:FTT_1317c, ftu:FTT_0720c, ftq:RO31_1696, tid:Thein_0147, ftu:FTT_1161, hbu:Hbut_1324, ftu:FTT_0896, ftu:FTT_1721c, bdc:DOE51_10590, ftu:FTT_0894, ftu:FTT_1470c, ftu:FTT_0766, ftu:FTT_0373c